AGORA2 Escherichia coli KTE24: Taurine and hypotaurine metabolism
Organism: Escherichia coli KTE24
3 reactions and 9 genes.

1. 3-Sulfoalanine Carboxy-Lyase, EC 4.1.1.15, 4.1.1.29
   L-cysteate(1-) + proton -> Carbon dioxide + Taurine  (cytosol)
   Genes: WEG_RS01045 or WP_000671170.1 or WP_001295380.1 or WP_000978648.1
   Rhea 25224; KEGG R01682; MetaNetX MNXR101032

2. L-arginine:taurine amidinotransferase
   L-arginine + Taurine <-> Ornithine + Taurocyamine  (cytosol)
   Genes: WEG_RS13630 or WEG_RS07605 or WEG_RS21875 or WEG_RS23535

3. Hypotaurine:NAD+ Oxidoreductase
   Water + Hypotaurine + Nicotinamide adenine dinucleotide <-> proton + Nicotinamide adenine dinucleotide - reduced + Taurine  (cytosol)
   Genes: WP_016234983.1
   MetaNetX MNXR105333